# Linoleic acid metabolism - Serratia sp. SCBI
KEGG pathway sers00591
Organism: Serratia sp. SCBI (Prokaryotes > Bacteria > Enterobacteria > Serratia)
Projected from a reference pathway through KEGG orthologs, so not all of it need apply to this organism.
Only part of this genome's gene assignments is listed here.
Class: Metabolism > Lipid metabolism

Reactions:
* Linoleate => (6Z,9Z,12Z)-Octadecatrienoic acid. Linoleate + 2 Reduced ferredoxin + Oxygen + 2 H+ <=> (6Z,9Z,12Z)-Octadecatrienoic acid + 2 Oxidized ferredoxin + 2 H2O (R07063, EC 1.14.19.46). Catalysed by sn-1 linoleoyl-lipid 6-desaturase: SERRSCBI_13560, SERRSCBI_13565.
